Glutamate metabolism in an organism or community that the file does not name
Subsystem of CHCC6086 (Chrats-Melkonian/mi_cheese), a genome-scale metabolic model of an organism or community that the file does not name. It holds 4 reactions and 4 genes.
The model file names no subsystems; reactions are grouped by the subsystem or pathway that their identifiers have in BiGG, VMH, KEGG or MetaCyc, so a group may be only a fragment of its pathway.

1. Glutamine synthetase (GLNS), EC 6.3.1.2
   ATP + L-Glutamate + Ammonium → ADP + L-Glutamine + H+ + Phosphate  (cytosol)
   Genes: CHCC6086_ID_17_26

2. Glutamate synthase  NADH2 (GLUSx), EC 1.4.1.14
   2-Oxoglutarate + L-Glutamine + H+ + Nicotinamide adenine dinucleotide - reduced → 2 L-Glutamate + Nicotinamide adenine dinucleotide  (cytosol)
   Genes: CHCC6086_ID_11_281

3. Glutamate Decarboxylase (GLUDC), EC 4.1.1.15
   L-Glutamate + H+ → 4-Aminobutanoate + CO2  (cytosol)
   Genes: CHCC6086_ID_11_286

4. Glutamate synthase (NADPH) (GLUSy), EC 1.4.1.13
   2-Oxoglutarate + L-Glutamine + H+ + Nicotinamide adenine dinucleotide phosphate - reduced → 2 L-Glutamate + Nicotinamide adenine dinucleotide phosphate  (cytosol)
   Genes: CHCC6086_ID_11_282 or (CHCC6086_ID_11_281 and CHCC6086_ID_11_282)

Genes: CHCC6086_ID_17_26, CHCC6086_ID_11_286, CHCC6086_ID_11_281, CHCC6086_ID_11_282